One subsystem of 525897.5 (emmamglass/ProbioticsAndWomensHealth), a genome-scale metabolic model of Desulfomicrobium baculatum DSM 4028: 11 reactions and 13 genes.
The model file names no subsystems; reactions are grouped by the subsystem or pathway that their identifiers have in BiGG, VMH, KEGG or MetaCyc, so a group may be only a fragment of its pathway.
The model names genes by KEGG entries, such as mpur:MARPU_02365. These are probably homologs, not this organism's own genes.

reaction | equation | compartment | EC | gene rule | PMID
glycine oxidase | Glycine => Iminoglycine + 2 H+ | cytosol | 1.4.3.19 | mpur:MARPU_02365 or cap:CLDAP_23030 | -
Hydroxymethylpyrimidine Kinase (Phosphorylating) | Toxopyrimidine + ATP <=> ADP + H+ + 4-Amino-5-phosphomethyl-2-methylpyrimidine | cytosol | 2.7.1.49 | dba:Dbac_0928 | -
Hydroxymethylpyrimidine Phosphokinase | 4-Amino-5-phosphomethyl-2-methylpyrimidine + ATP <=> 4-Amino-2-methyl-5-diphosphomethylpyrimidine + ADP | cytosol | 2.7.4.7 | dba:Dbac_0928 | -
Tmp-Ppase | 4-Methyl-5--2-phosphoethyl-thiazole + H+ + 4-Amino-2-methyl-5-diphosphomethylpyrimidine <=> Thiamine phosphate + PPi | cytosol | 2.5.1.3 | dba:Dbac_0929 or dba:Dbac_0773 | -
Rxnqt-4191.D | H2O + Thiamine phosphate => Phosphate + H+ + Thiamin | cytosol | 3.1.3.-, 3.1.3.100, 3.1.3.2 | dba:Dbac_0600 or psuu:Psuf_007680 | -
Thiamine Pyrophosphokinase | Thiamin + ATP <=> AMP + TPP + H+ | cytosol | 2.7.6.2 | dba:Dbac_3421 | -
Thiamin Diphosphate Phosphohydrolase | H2O + TPP <=> Phosphate + H+ + Thiamine phosphate | cytosol | 3.6.1.15 | dba:Dbac_0600 or psuu:Psuf_007680 | -
ATP:thiamine phosphotransferase | ADP + Thiamine phosphate => ATP + Thiamin | cytosol | 2.7.1.89 | panp:PSNIH2_10185 | -
ATP:thiamin-phosphate phosphotransferase | ATP + Thiamine phosphate => ADP + TPP | cytosol | 2.7.4.16 | metk:FVF72_04605 | -
Hydroxyethylthiazole Kinase | 4-Methyl-5--2-hydroxyethyl-thiazole + ATP <=> ADP + H+ + 4-Methyl-5--2-phosphoethyl-thiazole | cytosol | 2.7.1.50 | dba:Dbac_0930 or bmet:BMMGA3_07545 | -
1-Deoxy-D-Xylulose-5-Phosphate Synthase | Pyruvate + H+ + Glyceraldehyde3-phosphate => CO2 + 1-deoxy-D-xylulose5-phosphate | cytosol | 2.2.1.7 | dba:Dbac_0943 | -

Subsystem: Thiamine metabolism